One subsystem of bg11-EX_photon_e478.046-treatment_0h_30Context_Model (extrevaro/e-merlin), a genome-scale metabolic model of an organism or community that the file does not name: 4 reactions and 5 genes.
The model file names no subsystems; reactions are grouped by the subsystem or pathway that their identifiers have in BiGG, VMH, KEGG or MetaCyc, so a group may be only a fragment of its pathway.

1. Alanine racemase, EC 5.1.1.1
   L-Alanine <-> D-Alanine  (cytosol)
   Genes: SGL_RS15085

2. L-asparaginase, EC 3.5.1.1, 3.5.1.38, 3.5.5.4
   H2O + L-Asparagine -> L-Aspartate + Ammonium  (cytosol)
   Genes: SGL_RS11775 or SGL_RS15655

3. Asparagine synthase (glutamine-hydrolysing), EC 6.3.5.4
   H2O + ATP C10H12N5O13P3 + L-Aspartate + L-Glutamine -> H+ + Diphosphate + L-Glutamate + AMP C10H12N5O7P + L-Asparagine  (cytosol)

4. Aspartate transaminase, EC 2.6.1.1
   L-Aspartate + 2-Oxoglutarate <-> L-Glutamate + Oxaloacetate  (cytosol)
   Genes: SGL_RS13785 or SGL_RS16530

Genes: SGL_RS11775, SGL_RS15655, SGL_RS15085, SGL_RS13785, SGL_RS16530

Subsystem: Alanine and Aspartate Metabolism